One subsystem of ectocyc (bioasp/meneco), a genome-scale metabolic model of an organism or community that the file does not name: 3 reactions.
The model file names no subsystems; reactions are grouped by the subsystem or pathway that their identifiers have in BiGG, VMH, KEGG or MetaCyc, so a group may be only a fragment of its pathway.

1. 3,4-Dihydroxy-2-butanone 4-phosphate synthase
   D-ribulose-5-phosphate: C5H9O8P <=> H+: H + formate: CHO2 + 1-deoxy-L-glycero-tetrulose 4-phosphate: C4H7O6P  (CCO-CYTOSOL)

2. 6,7-Dimethyl-8-(1-D-ribityl)lumazine:6,7-dimethyl-8-(1-D-ribityl)
   H+: H + 2 6,7-dimethyl-8-(1-D-ribityl)lumazine: C13H17N4O6 <=> 5-amino-6-(D-ribitylamino)uracil: C9H16N4O6 + riboflavin: C17H19N4O6  (CCO-CYTOSOL)

3. ATP:FMN adenylyltransferase
   FMN: C17H18N4O9P + ATP: C10H12N5O13P3 + 2 H+: H <=> FAD: C27H31N9O15P2 + diphosphate: HO7P2  (CCO-CYTOSOL)

Subsystem: flavin biosynthesis II (archaea)